Serine Biosynthesis and Metabolism (SMP0390406)

Organism: Escherichia coli (strain B / REL606)
Category: Metabolite Pathway / Metabolic
Propagated by homology from SMP0000829

Description
Serine biosynthesis is a major metabolic pathway in E. coli. Its end product, serine, is not only used in protein synthesis, but also as a precursor for the biosynthesis of glycine, cysteine, tryptophan, and phospholipids. In addition, it directly or indirectly serves as a source of one-carbon units for the biosynthesis of various compounds. The biosynthesis of serine starts with 3-phosphoglyceric acid being metabolized by a NAD driven D-3-phosphoglycerate dehydrogenase / α-ketoglutarate reductase resulting in the release of a NADH, a hydrogen ion and a phosphohydroxypyruvic acid. The latter compound then interacts with an L-glutamic acid through a 3-phosphoserine aminotransferase / phosphohydroxythreonine aminotransferase resulting in oxoglutaric acid and DL-D-phosphoserine. The DL-D-phosphoserine can also be imported into the cytoplasm through a phosphonate ABC transporter. The DL-D-phosphoserine is dephosphorylated by interacting with a water molecule through a phosphoserine phosphatase resulting in the release of a phosphate and an L-serine L-serine is then metabolized by being dehydrated through either a L-serine dehydratase 2 or a L-serine dehydratase 1 resulting in the release of a water molecule, a hydrogen ion and a 2-aminoacrylic acid. The latter compound is an isomer of a 2-iminopropanoate which reacts spontaneously with a water molecule and a hydrogen ion resulting in the release of Ammonium and pyruvic acid. Pyruvic acid then interacts with a coenzyme A through a NAD driven pyruvate dehydrogenase complex resulting in the release of a NADH, a carbon dioxide and an acetyl-CoA.